Pathway: Peptidoglycan biosynthesis - Listeria monocytogenes La111 (serotype 1/2a)
KEGG pathway lmoe00550
Organism: Listeria monocytogenes La111 (serotype 1/2a) (Prokaryotes > Bacteria > Bacilli > Listeria)
The steps and any description are KEGG's general ones. This genome's genes are matched to them by orthology.
Class: Metabolism > Glycan biosynthesis and metabolism

Reactions
  UDP-N-acetyl-alpha-D-glucosamine => UDP-N-acetyl-3-(1-carboxyvinyl)-D-glucosamine. Phosphoenolpyruvate + UDP-N-acetyl-alpha-D-glucosamine <=> UDP-N-acetyl-3-(1-carboxyvinyl)-D-glucosamine + Orthophosphate (R00660, EC 2.5.1.7). Catalysed by UDP-N-acetylglucosamine 1-carboxyvinyltransferase: BN418_2987, BN418_3019.
  UDP-N-acetyl-3-(1-carboxyvinyl)-D-glucosamine => UDP-N-acetylmuramate. UDP-N-acetylmuramate + NAD+ <=> UDP-N-acetyl-3-(1-carboxyvinyl)-D-glucosamine + NADH + H+ (R03191, EC 1.3.1.98). Catalysed by UDP-N-acetylmuramate dehydrogenase: BN418_1666.
  UDP-N-acetylmuramate => UDP-N-acetylmuramoyl-L-alanine. ATP + UDP-N-acetylmuramate + L-Alanine <=> ADP + Orthophosphate + UDP-N-acetylmuramoyl-L-alanine (R03193, EC 6.3.2.8). Catalysed by UDP-N-acetylmuramate--alanine ligase: BN418_1887.
  UDP-N-acetylmuramoyl-L-alanine => UDP-N-acetylmuramoyl-L-alanyl-D-glutamate. ATP + UDP-N-acetylmuramoyl-L-alanine + D-Glutamate <=> ADP + Orthophosphate + UDP-N-acetylmuramoyl-L-alanyl-D-glutamate (R02783, EC 6.3.2.9). Catalysed by UDP-N-acetylmuramoylalanine--D-glutamate ligase: BN418_2450.
  UDP-N-acetylmuramoyl-L-alanyl-gamma-D-glutamyl-L-lysine + D-Alanyl-D-alanine => UDPMurNAc(oyl-L-Ala-D-gamma-Glu-L-Lys-D-Ala-D-Ala). ATP + UDP-N-acetylmuramoyl-L-alanyl-gamma-D-glutamyl-L-lysine + D-Alanyl-D-alanine <=> ADP + Orthophosphate + UDPMurNAc(oyl-L-Ala-D-gamma-Glu-L-Lys-D-Ala-D-Ala) (R04573, EC 6.3.2.10). Catalysed by UDP-N-acetylmuramoyl-tripeptide--D-alanyl-D-alanine ligase: BN418_1028.
  UDPMurNAc(oyl-L-Ala-D-gamma-Glu-L-Lys-D-Ala-D-Ala) + di-trans,poly-cis-Undecaprenyl phosphate => MurAc(oyl-L-Ala-D-gamma-Glu-L-Lys-D-Ala-D-Ala)-diphospho-undecaprenol. UDPMurNAc(oyl-L-Ala-D-gamma-Glu-L-Lys-D-Ala-D-Ala) + di-trans,poly-cis-Undecaprenyl phosphate <=> UMP + MurAc(oyl-L-Ala-D-gamma-Glu-L-Lys-D-Ala-D-Ala)-diphospho-undecaprenol (R05629, EC 2.7.8.13). Catalysed by phospho-N-acetylmuramoyl-pentapeptide-transferase: BN418_2451.
  MurAc(oyl-L-Ala-D-gamma-Glu-L-Lys-D-Ala-D-Ala)-diphospho-undecaprenol => Undecaprenyl-diphospho-N-acetylmuramoyl-(N-acetylglucosamine)-L-alanyl-gamma-D-glutamyl-L-lysyl-D-alanyl-D-alanine. MurAc(oyl-L-Ala-D-gamma-Glu-L-Lys-D-Ala-D-Ala)-diphospho-undecaprenol + UDP-N-acetyl-alpha-D-glucosamine <=> Undecaprenyl-diphospho-N-acetylmuramoyl-(N-acetylglucosamine)-L-alanyl-gamma-D-glutamyl-L-lysyl-D-alanyl-D-alanine + UDP (R05662, EC 2.4.1.227). Catalysed by UDP-N-acetylglucosamine--N-acetylmuramyl-(pentapeptide) pyrophosphoryl-undecaprenol N-acetylglucosamine transferase: BN418_2449.
  Undecaprenyl-diphospho-N-acetylmuramoyl-(N-acetylglucosamine)-L-alanyl-gamma-D-glutamyl-L-lysyl-D-alanyl-D-alanine => Undecaprenyl-diphospho-N-acetylmuramoyl-(N-acetylglucosamine)-L-alanyl-D-isoglutaminyl-L-lysyl-D-alanyl-D-alanine. ATP + Undecaprenyl-diphospho-N-acetylmuramoyl-(N-acetylglucosamine)-L-alanyl-gamma-D-glutamyl-L-lysyl-D-alanyl-D-alanine + Ammonia <=> ADP + Orthophosphate + Undecaprenyl-diphospho-N-acetylmuramoyl-(N-acetylglucosamine)-L-alanyl-D-isoglutaminyl-L-lysyl-D-alanyl-D-alanine (R05030, EC 6.3.5.13). Catalysed by lipid II isoglutaminyl synthase (glutamine-hydrolysing): BN418_1397.
  UDP-N-acetylmuramoyl-L-alanyl-D-glutamate => UDP-N-acetylmuramoyl-L-alanyl-gamma-D-glutamyl-meso-2,6-diaminopimelate. ATP + UDP-N-acetylmuramoyl-L-alanyl-D-glutamate + meso-2,6-Diaminoheptanedioate <=> ADP + Orthophosphate + UDP-N-acetylmuramoyl-L-alanyl-gamma-D-glutamyl-meso-2,6-diaminopimelate (R02788, EC 6.3.2.13). Catalysed by UDP-N-acetylmuramoyl-L-alanyl-D-glutamate--2,6-diaminopimelate ligase: BN418_2452.
  UDP-N-acetylmuramoyl-L-alanyl-gamma-D-glutamyl-meso-2,6-diaminopimelate + D-Alanyl-D-alanine => UDP-N-acetylmuramoyl-L-alanyl-D-glutamyl-6-carboxy-L-lysyl-D-alanyl-D-alanine. ATP + UDP-N-acetylmuramoyl-L-alanyl-gamma-D-glutamyl-meso-2,6-diaminopimelate + D-Alanyl-D-alanine <=> ADP + Orthophosphate + UDP-N-acetylmuramoyl-L-alanyl-D-glutamyl-6-carboxy-L-lysyl-D-alanyl-D-alanine (R04617, EC 6.3.2.10). Catalysed by UDP-N-acetylmuramoyl-tripeptide--D-alanyl-D-alanine ligase: BN418_1028.
  UDP-N-acetylmuramoyl-L-alanyl-D-glutamyl-6-carboxy-L-lysyl-D-alanyl-D-alanine + di-trans,poly-cis-Undecaprenyl phosphate => Undecaprenyl-diphospho-N-acetylmuramoyl-L-alanyl-D-glutamyl-meso-2,6-diaminopimeloyl-D-alanyl-D-alanine. UDP-N-acetylmuramoyl-L-alanyl-D-glutamyl-6-carboxy-L-lysyl-D-alanyl-D-alanine + di-trans,poly-cis-Undecaprenyl phosphate <=> UMP + Undecaprenyl-diphospho-N-acetylmuramoyl-L-alanyl-D-glutamyl-meso-2,6-diaminopimeloyl-D-alanyl-D-alanine (R05630, EC 2.7.8.13). Catalysed by phospho-N-acetylmuramoyl-pentapeptide-transferase: BN418_2451.
  Undecaprenyl-diphospho-N-acetylmuramoyl-L-alanyl-D-glutamyl-meso-2,6-diaminopimeloyl-D-alanyl-D-alanine => Undecaprenyl-diphospho-N-acetylmuramoyl-(N-acetylglucosamine)-L-alanyl-D-glutamyl-meso-2,6-diaminopimeloyl-D-alanyl-D-alanine. Undecaprenyl-diphospho-N-acetylmuramoyl-L-alanyl-D-glutamyl-meso-2,6-diaminopimeloyl-D-alanyl-D-alanine + UDP-N-acetyl-alpha-D-glucosamine <=> Undecaprenyl-diphospho-N-acetylmuramoyl-(N-acetylglucosamine)-L-alanyl-D-glutamyl-meso-2,6-diaminopimeloyl-D-alanyl-D-alanine + UDP (R05032, EC 2.4.1.227). Catalysed by UDP-N-acetylglucosamine--N-acetylmuramyl-(pentapeptide) pyrophosphoryl-undecaprenol N-acetylglucosamine transferase: BN418_2449.
  UDP-N-acetyl-3-(1-carboxyvinyl)-D-glucosamine => UDP-N-acetylmuramate. UDP-N-acetylmuramate + NADP+ <=> UDP-N-acetyl-3-(1-carboxyvinyl)-D-glucosamine + NADPH + H+ (R03192, EC 1.3.1.98). Catalysed by UDP-N-acetylmuramate dehydrogenase: BN418_1666.
  D-Alanine <=> D-Alanyl-D-alanine. ATP + 2 D-Alanine <=> ADP + Orthophosphate + D-Alanyl-D-alanine (R01150, EC 6.3.2.4). Catalysed by D-alanine-D-alanine ligase: BN418_1026.
  di-trans,poly-cis-Undecaprenol => di-trans,poly-cis-Undecaprenyl phosphate. ATP + di-trans,poly-cis-Undecaprenol <=> ADP + di-trans,poly-cis-Undecaprenyl phosphate (R05626, EC 2.7.1.66). Catalysed by undecaprenol kinase: BN418_1720.
  trans,trans-Farnesyl diphosphate => di-trans,poly-cis-Undecaprenyl diphosphate. trans,trans-Farnesyl diphosphate + 8 Isopentenyl diphosphate <=> di-trans,poly-cis-Undecaprenyl diphosphate + 8 Diphosphate (R06447, EC 2.5.1.31). Catalysed by undecaprenyl diphosphate synthase: BN418_1551.
  di-trans,poly-cis-Undecaprenyl diphosphate => di-trans,poly-cis-Undecaprenyl phosphate. di-trans,poly-cis-Undecaprenyl diphosphate + H2O <=> di-trans,poly-cis-Undecaprenyl phosphate + Orthophosphate (R05627, EC 3.6.1.27). Catalysed by undecaprenyl-diphosphatase: BN418_1912.

Other genes on the map
  BN418_1289: Lipid II flippase FtsW [K03588; EC 2.4.99.28]
  BN418_2274: Penicillin-sensitive transpeptidase [K05366; EC 2.4.99.28, 3.4.16.4]
  BN418_2874: Rod shape-determining protein RodA [K05837; EC 2.4.99.28]
  BN418_2875: Rod shape-determining protein RodA [K05837; EC 2.4.99.28]
  BN418_3261: D-alanyl-D-alanine carboxypeptidase dacA [K07258; EC 3.4.16.4]
  BN418_2232: Putative carboxypeptidase yodJ [K07260; EC 3.4.17.14]
  BN418_2453: penicillin-binding protein 2B [K08724]
  BN418_1687: penicillin-binding protein A [K21465]
